Glutathione metabolism in Shigella flexneri K 218
Subsystem of AGORA2 Shigella flexneri K 218, a genome-scale metabolic model of Shigella flexneri K 218, version 2.01. It holds 8 reactions and 12 genes.

1. (5-Glutamyl)-peptide:amino-acid 5-glutamyltransferase, EC 2.3.2.2
   L-3-Cyanoalanine + L-glutamate + H+ ⇌ gamma-Glutamyl-beta-cyanoalanine + H2O  (cytosol)
   Genes: SFK218_RS26175

2. (5-Glutamyl)-peptide:amino-acid 5-glutamyltransferase, EC 2.3.2.2
   L-3-Cyanoalanine + L-glutamate + 2 H+ → gamma-Glutamyl-3-aminopropiononitrile + CO2 + H2O  (cytosol)
   Genes: SFK218_RS26175

3. Alanyl Aminopeptidase (Cys-Gly), EC 3.4.11.1, 3.4.11.2, 3.4.11.23, 3.4.13.-, 3.4.13.18
   L-cysteinylglycine + H2O → L-cysteine + Glycine  (cytosol)
   Genes: SFK218_RS02555 or SFK218_RS00605 or SFK218_RS07355 or SFK218_RS03180 or SFK218_RS06150 or SFK218_RS17715 or (SFK218_RS06150 or SFK218_RS27035)

4. Gamma-Glutamylcysteine Synthetase, EC 6.3.2.2
   ATP + L-cysteine + L-glutamate → ADP + gamma-L-Glutamyl-L-cysteine + H+ + phosphate  (cytosol)
   Genes: SFK218_RS18505

5. Glutathione Synthetase, EC 6.3.2.3
   ATP + gamma-L-Glutamyl-L-cysteine + Glycine → ADP + Reduced glutathione + H+ + phosphate  (cytosol)
   Genes: SFK218_RS19810

6. Glutathione Peroxidase, EC 1.11.1.9
   2 Reduced glutathione + Hydrogen peroxide → Oxidized glutathione + 2 H2O  (cytosol)
   Genes: SFK218_RS12090

7. glutathione disulfide reductase, EC 1.8.1.7
   2 Reduced glutathione + NADP+ ⇌ Oxidized glutathione + H+ + NADPH  (cytosol)
   Genes: SFK218_RS25825

8. Gamma-glutamyltransferase, EC 2.3.2.2
   L-cysteinylglycine + L-glutamate → Reduced glutathione + H2O  (cytosol)
   Genes: SFK218_RS26175